TCA Cycle in Anaeromyxobacter dehalogenans
Subsystem of Anaeromyxobacter_dehalogenans_2CP-C_SEED_model (yw595/SEED), a genome-scale metabolic model of Anaeromyxobacter dehalogenans. It holds 15 reactions and 30 genes.

reaction | equation | compartment | EC | gene rule | PMID
rxn00248: (S)-malate:NAD+ oxidoreductase | NAD + L-Malate ⇌ NADH + Oxaloacetate + H+ | cytosol | 1.1.1.299, 1.1.1.37 | (peg.1621) or (peg.2218) | -
rxn00256: Citrate oxaloacetate-lyase ((pro-3S)-CH2COO- -> acetyl-CoA) | H2O + Acetyl-CoA + Oxaloacetate → CoA + H+ + Citrate | cytosol | 2.3.3.3 | peg.3658 | -
rxn00973: citrate hydro-lyase | Citrate ⇌ Isocitrate | cytosol | 4.2.1.3 | peg.1175 and peg.3653 | -
rxn01387: Isocitrate:NADP+ oxidoreductase (decarboxylating) | NADP + Isocitrate ⇌ NADPH + H+ + Oxalosuccinate | cytosol | 1.1.1.42 | (peg.1620) or (peg.2219) | -
rxn00199: Oxalosuccinate:NADP+ oxidoreductase (decarboxylating) | H+ + Oxalosuccinate → CO2 + 2-Oxoglutarate | cytosol | 1.1.1.42 | (peg.1620) or (peg.2219) | -
rxn05939: 2-oxoglutarate synthase (rev) | CO2 + H+ + Succinyl-CoA + Reducedferredoxin ⇌ CoA + 2-Oxoglutarate + Oxidizedferredoxin | cytosol | 1.2.7.3 | (peg.1950 and peg.1951 and peg.1952 and peg.1953 and peg.1954 and peg.1955) or (peg.3004 and peg.3005) | -
rxn00441: 2-Oxoglutarate:Thiamin diphosphate 2-oxidoreductase(decarboxylating | 2-Oxoglutarate + TPP + H+ → CO2 + 3-Carboxy-1-hydroxypropyl-ThPP | cytosol | 1.2.4.2 | (peg.778) or (peg.910) | -
rxn02376: 3-Carboxy-1-hydroxypropyl-ThPP:lipoamde | Lipoamide + 3-Carboxy-1-hydroxypropyl-ThPP ⇌ TPP + S-Succinyldihydrolipoamide | cytosol | 1.2.4.2 | (peg.778) or (peg.910) | -
rxn01872: succinyl-CoA:enzyme N6-(dihydrolipoyl)lysine S-succinyltransferase | Succinyl-CoA + Dihydrolipoamide ⇌ CoA + S-Succinyldihydrolipoamide | cytosol | 2.3.1.61 | (peg.779) or (peg.910) | -
rxn01388: isocitrate hydro-lyase | Isocitrate ⇌ H2O + cis-Aconitate | cytosol | 4.2.1.3 | (peg.1175) or (peg.3653) | -
rxn00974: citrate hydro-lyase | Citrate ⇌ H2O + cis-Aconitate | cytosol | 4.2.1.3 | (peg.1175) or (peg.3653) | -
rxn00799: (S)-Malate hydro-lyase | L-Malate ⇌ H2O + Fumarate | cytosol | 4.2.1.2 | (peg.2594) or (peg.262) or (peg.2060) | -
rxn00288: Succinate:(acceptor) oxidoreductase | FAD + Succinate ⇌ Fumarate + FADH2 | cytosol | 1.3.99.1 | (peg.2088) or (peg.2629 and peg.2630) or (peg.2924 and peg.2925) | -
rxn00285: Succinate:CoA ligase (ADP-forming) | ATP + CoA + Succinate ⇌ ADP + Phosphate + Succinyl-CoA | cytosol | 6.2.1.5 | peg.1622 and peg.1623 | -
rxn01241: Dihydrolipoamide:NAD+ oxidoreductase | NAD + Dihydrolipoamide ⇌ NADH + H+ + Lipoamide | cytosol | 1.8.1.4 | (peg.1816) or (peg.2198) | -